Gut microbiome atlas model msp_0884: Primary bile acid biosynthesis
Organism: Veillonella atypica (metagenomic species pangenome msp_0884)
4 reactions.
The model file names no subsystems; reactions are grouped by the subsystem or pathway that their identifiers have in BiGG, VMH, KEGG or MetaCyc, so a group may be only a fragment of its pathway.

reaction | equation | compartment | EC | gene rule | PMID
Taurocholate amidohydrolase | H2O + Taurocholate ⇌ Taurine + Cholate | cytosol | 3.5.1.24 | - | -
chenodeoxycholoyltaurine amidohydrolase | H2O + Taurochenodeoxycholate ⇌ Taurine + Chenodiol | cytosol | 3.5.1.24, 3.5.1.74 | - | -
Glycochenodeoxycholate amidohydrolase | H2O + Glycochenodeoxycholate ⇌ Glycine + Chenodiol | cytosol | 3.5.1.24 | - | -
Glycocholate amidohydrolase | H2O + Glycocholate ⇌ Glycine + Cholate | cytosol | 3.5.1.24 | - | -